Pathway: Bacterial secretion system - Bacillus cereus G9842
KEGG pathway bcg03070
Organism: Bacillus cereus G9842 (Prokaryotes > Bacteria > Bacilli > Bacillus)
The steps and any description are KEGG's general ones. This genome's genes are matched to them by orthology.
Class: Environmental Information Processing > Membrane transport

Gram-negative bacteria secrete a wide range of proteins whose functions include biogenesis of organelles, such as pilli and flagella, nutrient acquisition, virulence, and efflux of drugs and other toxins. Six distinct secretion systems have been shown to mediate protein export through the inner and outer membranes of Gram-negative bacteria. These pathways are highly conserved throughout the Gram-negative bacterial species. In Gram-positive bacteria, secreted proteins are commonly translocated across the single membrane by the Sec pathway or the two-arginine (Tat) pathway.

## Genes
* secDF (BCG9842_B0705): protein-export membrane protein SecDF [K12257]
* secE (BCG9842_B5211): preprotein translocase, SecE subunit [K03073]
* secG (BCG9842_B5707): preprotein translocase, SecG subunit [K03075]
* secY2 (BCG9842_B2545): preprotein translocase, SecY subunit [K03076]
* secY1 (BCG9842_B5175): preprotein translocase, SecY subunit [K03076]
* yajC (BCG9842_B0700): preprotein translocase, YajC subunit [K03210]
* spoIIIJ2 (BCG9842_B5322): stage III sporulation protein J [K03217]
* spoIIIJ1 (BCG9842_B0082): stage III sporulation protein J [K03217]
* secA2 (BCG9842_B5650): preprotein translocase, SecA subunit [K03070; EC 7.4.2.8]
* ftsY (BCG9842_B1297): signal recognition particle-docking protein FtsY [K03110]
* ffH (BCG9842_B1299): signal recognition particle protein [K03106; EC 3.6.5.4]
* BCG9842_B3099: twin-arginine translocation protein, TatA/E family [K03116]
* BCG9842_B3098: TatCD protein [K03118]
